Inositol phosphate metabolism in an organism or community that the file does not name
Subsystem of model_iRV930 (hongzhonglu/AlphaGEM), a genome-scale metabolic model of an organism or community that the file does not name. It holds 15 reactions and 14 genes.

1. D-Glucose6-phosphate<=>1D-myo-Inositol3-phosphate (R07324_C25__cyto), EC 5.5.1.4
   D-Glucose 6-phosphate <=> 1D-myo-Inositol 3-phosphate  (CYTOPLASM)
   Genes: INO1 [CAALFM_CR10100CA]

2. 1D-myo-Inositol3-phosphate+H2O=>myo-Inositol+Orthophosphate (R01187_C25__cyto), EC 3.1.3.25
   1D-myo-Inositol 3-phosphate + H2O => Orthophosphate + myo-Inositol  (CYTOPLASM)

3. myo-Inositol+Oxygen=>D-Glucuronate+H2O (R01184_C25__cyto), EC 1.13.99.1
   Oxygen + myo-Inositol => D-Glucuronate + H2O  (CYTOPLASM)
   Genes: CAALFM_C504120CA

4. CDP-diacylglycerol+myo-Inositol<=>CMP+1-Phosphatidyl-D-myo-inositol (R01802_C25__cyto), EC 2.7.8.11
   CDP-diacylglycerol + myo-Inositol <=> 1-Phosphatidyl-D-myo-inositol + CMP  (CYTOPLASM)
   Genes: CAALFM_C405210WA

5. ATP+1-Phosphatidyl-D-myo-inositol=>ADP+1-Phosphatidyl-1D-myo-inositol3-phosphate (R03362_C25__cyto), EC 2.7.1.154
   1-Phosphatidyl-D-myo-inositol + ATP => ADP + 1-Phosphatidyl-1D-myo-inositol 3-phosphate  (CYTOPLASM)

6. 1-Phosphatidyl-1D-myo-inositol3-phosphate+H2O<=>1-Phosphatidyl-D-myo-inositol+Orthophosphate (R03363_C25__cyto), EC 3.1.3.64, 3.1.3.67
   1-Phosphatidyl-1D-myo-inositol 3-phosphate + H2O <=> 1-Phosphatidyl-D-myo-inositol + Orthophosphate  (CYTOPLASM)
   Genes: CAALFM_C108860CA

7. ATP+1-Phosphatidyl-D-myo-inositol<=>ADP+1-Phosphatidyl-1D-myo-inositol4-phosphate (R03361_C25__cyto), EC 2.7.1.67
   1-Phosphatidyl-D-myo-inositol + ATP <=> ADP + 1-Phosphatidyl-1D-myo-inositol 4-phosphate  (CYTOPLASM)
   Genes: STT4 [CAALFM_CR07090WA] or PIKA [CAALFM_C501760CA] or CAALFM_C105980WA

8. ATP+1-Phosphatidyl-1D-myo-inositol4-phosphate<=>ADP+1-Phosphatidyl-D-myo-inositol4,5-bisphosphate (R03469_C25__cyto), EC 2.7.1.68
   ATP + 1-Phosphatidyl-1D-myo-inositol 4-phosphate <=> 1-Phosphatidyl-D-myo-inositol 4,5-bisphosphate + ADP  (CYTOPLASM)
   Genes: MSS4 [CAALFM_C301160WA]

9. 1-Phosphatidyl-D-myo-inositol4,5-bisphosphate+H2O<=>D-myo-Inositol1,4,5-trisphosphate+1,2-Diacyl-sn-glycerol (R03435_C25__cyto), EC 3.1.4.11
   1-Phosphatidyl-D-myo-inositol 4,5-bisphosphate + H2O <=> D-myo-Inositol 1,4,5-trisphosphate + 1,2-Diacyl-sn-glycerol  (CYTOPLASM)
   Genes: PLC1 [CAALFM_C703710CA]

10. ATP+D-myo-Inositol1,4,5-trisphosphate<=>ADP+1D-myo-Inositol1,4,5,6-tetrakisphosphate (R05800_C25__cyto), EC 2.7.1.151
   ATP + D-myo-Inositol 1,4,5-trisphosphate <=> ADP + 1D-myo-Inositol 1,4,5,6-tetrakisphosphate  (CYTOPLASM)
   Genes: IPK2 [CAALFM_C209730CA]

11. ATP+1D-myo-Inositol1,4,5,6-tetrakisphosphate<=>ADP+1D-myo-Inositol1,3,4,5,6-pentakisphosphate (R05801_C25__cyto), EC 2.7.1.151
   1D-myo-Inositol 1,4,5,6-tetrakisphosphate + ATP <=> 1D-myo-Inositol 1,3,4,5,6-pentakisphosphate + ADP  (CYTOPLASM)
   Genes: IPK2 [CAALFM_C209730CA]

12. Phyticacid+ADP<=>1D-myo-Inositol1,3,4,5,6-pentakisphosphate+ATP (R05202_C25__cyto), EC 2.7.1.158
   ADP + Phytic acid <=> 1D-myo-Inositol 1,3,4,5,6-pentakisphosphate + ATP  (CYTOPLASM)
   Genes: IPK1 [CAALFM_C403330WA]

13. 1-Phosphatidyl-D-myo-inositol4,5-bisphosphate+H2O=>1-Phosphatidyl-1D-myo-inositol4-phosphate+Orthophosphate (R04404_C25__cyto), EC 3.1.3.36
   1-Phosphatidyl-D-myo-inositol 4,5-bisphosphate + H2O => Orthophosphate + 1-Phosphatidyl-1D-myo-inositol 4-phosphate  (CYTOPLASM)
   Genes: CAALFM_C700670CA or INP51 [CAALFM_C209770CA]

14. Phosphatidylinositol-3,4,5-trisphosphate+H2O<=>1-Phosphatidyl-1D-myo-inositol3,4-bisphosphate+Orthophosphate (R09827_C25__cyto), EC 3.1.3.86
   Phosphatidylinositol-3,4,5-trisphosphate + H2O <=> Orthophosphate + 1-Phosphatidyl-1D-myo-inositol 3,4-bisphosphate  (CYTOPLASM)

15. D-Glyceraldehyde3-phosphate<=>Glyceronephosphate (R01015_C25__cyto), EC 5.3.1.1
   D-Glyceraldehyde 3-phosphate <=> Glycerone phosphate  (CYTOPLASM)
   Genes: TPI1 [CAALFM_C307440WA]

Genes: PLC1, MSS4, CAALFM_C504120CA, STT4, PIKA, CAALFM_C105980WA, IPK2, CAALFM_C700670CA, INP51, INO1, TPI1, CAALFM_C108860CA, IPK1, CAALFM_C405210WA